Exchange and demand reactions in Homo sapiens
Subsystem of T_47D_Zielinski_2017_core (PhysiCelldFBA/dfba_sbml_models), a genome-scale metabolic model of Homo sapiens. It holds 35 reactions.

Boundary reactions, extracellular space, leaves the system: L-Alanine; Citrate; CO2; L-Glutamate; L-Lactate; L-Proline; Urea; L-Malate.

Boundary reactions, extracellular space, both ways: L-Arginine; Choline; Chloride; H+; H2O; potassium; Sodium; Ammonium; Ornithine; Phosphate.

Boundary reactions, extracellular space, enters the system: L-Asparagine; L-Aspartate; D-Glucose; L-Glutamine; Glycine; L-Isoleucine; L-Leucine; L-Lysine; O2; L-Phenylalanine; L-Serine; L-Threonine; L-Tryptophan; L-Tyrosine; L-Valine.

Boundary reactions, cytosol, enters the system: Guanidinoacetate; Tyr-194 of apo-glycogenin protein (primer for glycogen synthesis).